Pathway: Nitrogen cycle - Ignavibacterium album
KEGG pathway ial01310
Organism: Ignavibacterium album (Prokaryotes > Bacteria > Ignavibacteriota > Ignavibacterium)
The steps and any description are KEGG's general ones. This genome's genes are matched to them by orthology.
Class: Pathway map

This map is essentially the same as map00910 Nitrogen metabolism, but an emphasis here is how chemical compounds are transformed as a biogeochemical cycle and how different microorganisms are involved in specific transformation processes represented by KEGG module M numbers. They include: nitrogen fixation of converting atmospheric nitrogen to ammonia by diazotrophs, such as Rhizobium and Klebsiella, nitrification or oxidation of ammonia to nitrite and nitrate by denitrifying bacteria, such as Nitrosospira, denitrification or reduction of nitrate ultimately to molecular nitrogen by denitrifying bacteria, such as Pseudomonas, dissimilatory nitrate reduction from nitrate to ammonia by many bacteria including Enterobacteria, and annamox or anaerobic ammonium oxidation for conversion of nitrite and ammonium ion directly to molecular nitrogen by certain Planctomycetota. In the nitrogen cycle, eukaryotes are involved only in the energy-consuming assimilatory nitrate reduction. More details of organism groups responsible for each transformation step can be viewed from Taxonomy mapping.

Reactions:
- Hydroxylamine => Nitrite. Hydroxylamine + H2O + 4 Ferricytochrome c <=> Nitrite + 4 Ferrocytochrome c + 5 H+ (R10164, EC 1.7.2.6). Catalysed by hydroxylamine dehydrogenase: IALB_0863.
- Nitrous oxide => Nitrogen. Nitrogen + 2 Ferricytochrome c + H2O <=> Nitrous oxide + 2 Ferrocytochrome c + 2 H+ (R02804, EC 1.7.2.4). Catalysed by nitrous-oxide reductase: nosZ (IALB_0848).
- Nitrite => Ammonia. Ammonia + 2 H2O + 6 Ferricytochrome c <=> Nitrite + 6 Ferrocytochrome c + 6 H+ (R05712, EC 1.7.2.2). Catalysed by nitrite reductase (cytochrome c-552): nrfA (IALB_0861); cytochrome c nitrite reductase small subunit: IALB_0860.
